# Carbon metabolism - Halorubrum sp. CBA1229
KEGG pathway halq01200
Organism: Halorubrum sp. CBA1229 (Prokaryotes > Archaea > Methanobacteriota > Halorubrum)
Genes are placed on KEGG's reference pathway by orthology. The organism may not use every step.
Class: Pathway map

Carbon metabolism is the most basic aspect of life. This map presents an overall view of central carbon metabolism, where the number of carbons is shown for each compound denoted by a circle, excluding a cofactor (CoA, CoM, THF, or THMPT) that is replaced by an asterisk. The map contains carbon utilization pathways of glycolysis (map00010), pentose phosphate pathway (map00030), and citrate cycle (map00020), and six known carbon fixation pathways (map00710 and map00720) as well as some pathways of methane metabolism (map00680). The six carbon fixation pathways are: (1) reductive pentose phosphate cycle (Calvin cycle) in plants and cyanobacteria that perform oxygenic photosynthesis, (2) reductive citrate cycle in photosynthetic green sulfur bacteria and some chemolithoautotrophs, (3) 3-hydroxypropionate bi-cycle in photosynthetic green nonsulfur bacteria, two variants of 4-hydroxybutyrate pathways in Crenarchaeota called (4) hydroxypropionate-hydroxybutyrate cycle and (5) dicarboxylate-hydroxybutyrate cycle, and (6) reductive acetyl-CoA pathway in methanogenic bacteria.

## Citrate cycle (TCA cycle, Krebs cycle) (module M00009, complete in this genome)
1. Acetyl-CoA + Oxaloacetate <=> Citrate. Citrate + CoA <=> Acetyl-CoA + H2O + Oxaloacetate (R00351, EC 2.3.3.5). Catalysed by 2-methylcitrate synthase: Hrr1229_002665.
2. Citrate => Isocitrate. Citrate <=> cis-Aconitate + H2O (R01325, EC 4.2.1.3). Catalysed by aconitate hydratase A / 2-methylisocitrate dehydratase: Hrr1229_006440, acnA (Hrr1229_016740), acnA (Hrr1229_017885). Then: Isocitrate <=> cis-Aconitate + H2O (R01900, EC 4.2.1.3). Catalysed by aconitate hydratase A / 2-methylisocitrate dehydratase: Hrr1229_006440, acnA. Alternatively: Citrate <=> Isocitrate (R01324, EC 4.2.1.3). Catalysed by aconitate hydratase A / 2-methylisocitrate dehydratase: Hrr1229_006440, acnA.
3. Isocitrate => 2-Oxoglutarate. Isocitrate + NADP+ <=> Oxalosuccinate + NADPH + H+ (R01899, EC 1.1.1.42). Catalysed by isocitrate dehydrogenase: icd (Hrr1229_009020). Then: Oxalosuccinate <=> 2-Oxoglutarate + CO2 (R00268, EC 1.1.1.42). Catalysed by isocitrate dehydrogenase: icd. Alternatively: Isocitrate + NADP+ <=> 2-Oxoglutarate + CO2 + NADPH + H+ (R00267, EC 1.1.1.42). Catalysed by isocitrate dehydrogenase: icd.
4. 2-Oxoglutarate + Enzyme N6-(lipoyl)lysine => [Dihydrolipoyllysine-residue succinyltransferase] S-succinyldihydrolipoyllysine. Reaction R00621 then R03316 or R01700. No gene is listed for this step.
5. [Dihydrolipoyllysine-residue succinyltransferase] S-succinyldihydrolipoyllysine => Succinyl-CoA + Enzyme N6-(dihydrolipoyl)lysine. Reaction R02570. No gene is listed for this step.
6. Enzyme N6-(dihydrolipoyl)lysine => Enzyme N6-(lipoyl)lysine. Enzyme N6-(dihydrolipoyl)lysine + NAD+ <=> Enzyme N6-(lipoyl)lysine + NADH + H+ (R07618, EC 1.8.1.4). Catalysed by dihydrolipoyl dehydrogenase: lpdA (Hrr1229_006210).
* Alternative to steps 4-5: 2-Oxoglutarate <=> Succinyl-CoA. 2 Reduced ferredoxin + Succinyl-CoA + CO2 + 2 H+ <=> 2 Oxidized ferredoxin + 2-Oxoglutarate + CoA (R01197, EC 1.2.7.11, 1.2.7.3). Catalysed by 2-oxoglutarate/2-oxoacid ferredoxin oxidoreductase subunit alpha: Hrr1229_002650; 2-oxoglutarate/2-oxoacid ferredoxin oxidoreductase subunit beta: Hrr1229_002655.
7. Succinyl-CoA <=> Succinate. ATP + Succinate + CoA <=> ADP + Orthophosphate + Succinyl-CoA (R00405, EC 6.2.1.5). Catalysed by succinyl-CoA synthetase alpha subunit: sucD (Hrr1229_011085); succinyl-CoA synthetase beta subunit: sucC (Hrr1229_011080). Alternatively: Succinyl-CoA + Acetate <=> Acetyl-CoA + Succinate (R10343, EC 2.8.3.18). Catalysed by succinyl-CoA:acetate CoA-transferase: Hrr1229_007630.
8. Succinate <=> Fumarate. Quinone + Succinate <=> Hydroquinone + Fumarate (R02164, EC 1.3.5.1). Catalysed by succinate dehydrogenase flavoprotein subunit: Hrr1229_012255; succinate dehydrogenase iron-sulfur subunit: Hrr1229_012260; succinate dehydrogenase cytochrome b subunit: sdhC (Hrr1229_012270); succinate dehydrogenase membrane anchor subunit: Hrr1229_012265.
9. Fumarate <=> (S)-Malate. (S)-Malate <=> Fumarate + H2O (R01082, EC 4.2.1.2). Catalysed by fumarate hydratase, class II: Hrr1229_011070.
10. (S)-Malate <=> Oxaloacetate. (S)-Malate + NAD+ <=> Oxaloacetate + NADH + H+ (R00342, EC 1.1.1.37). Catalysed by malate dehydrogenase: Hrr1229_007305.

## Glycolysis, core module involving three-carbon compounds (module M00002, complete in this genome)
1. Glycerone phosphate <=> D-Glyceraldehyde 3-phosphate. D-Glyceraldehyde 3-phosphate <=> Glycerone phosphate (R01015, EC 5.3.1.1). Catalysed by triosephosphate isomerase (TIM): tpiA (Hrr1229_003440).
2. D-Glyceraldehyde 3-phosphate <=> 3-Phospho-D-glyceroyl phosphate. D-Glyceraldehyde 3-phosphate + Orthophosphate + NAD+ <=> 3-Phospho-D-glyceroyl phosphate + NADH + H+ (R01061, EC 1.2.1.12, 1.2.1.59). Catalysed by glyceraldehyde 3-phosphate dehydrogenase (phosphorylating): gap (Hrr1229_008835); glyceraldehyde-3-phosphate dehydrogenase (NAD(P)+) (phosphorylating): Hrr1229_013600. Alternatively: D-Glyceraldehyde 3-phosphate + Orthophosphate + NADP+ <=> 3-Phospho-D-glyceroyl phosphate + NADPH + H+ (R01063, EC 1.2.1.59). Catalysed by glyceraldehyde-3-phosphate dehydrogenase (NAD(P)+) (phosphorylating): Hrr1229_013600.
3. 3-Phospho-D-glyceroyl phosphate <=> 3-Phospho-D-glycerate. ATP + 3-Phospho-D-glycerate <=> ADP + 3-Phospho-D-glyceroyl phosphate (R01512, EC 2.7.2.3). Catalysed by phosphoglycerate kinase: Hrr1229_008830.
4. 3-Phospho-D-glycerate <=> 2-Phospho-D-glycerate. 2-Phospho-D-glycerate <=> 3-Phospho-D-glycerate (R01518, EC 5.4.2.11, 5.4.2.12). Catalysed by 2,3-bisphosphoglycerate-independent phosphoglycerate mutase: Hrr1229_010160; 2,3-bisphosphoglycerate-dependent phosphoglycerate mutase: Hrr1229_006675.
5. 2-Phospho-D-glycerate <=> Phosphoenolpyruvate. 2-Phospho-D-glycerate <=> Phosphoenolpyruvate + H2O (R00658, EC 4.2.1.11). Catalysed by enolase 1/2/3: eno (Hrr1229_013080), eno (Hrr1229_017490).
6. Phosphoenolpyruvate => Pyruvate. ATP + Pyruvate <=> ADP + Phosphoenolpyruvate (R00200, EC 2.7.1.40). Catalysed by pyruvate kinase: pyk (Hrr1229_002880).

## Semi-phosphorylative Entner-Doudoroff pathway, gluconate => glycerate-3P (module M00308, complete in this genome)
1. D-Gluconic acid => 2-Dehydro-3-deoxy-D-gluconate. D-Gluconic acid <=> 2-Dehydro-3-deoxy-D-gluconate + H2O (R01538, EC 4.2.1.140). Catalysed by gluconate/galactonate dehydratase: Hrr1229_007680, Hrr1229_014835.
2. 2-Dehydro-3-deoxy-D-gluconate => 2-Dehydro-3-deoxy-6-phospho-D-gluconate. ATP + 2-Dehydro-3-deoxy-D-gluconate <=> ADP + 2-Dehydro-3-deoxy-6-phospho-D-gluconate (R01541, EC 2.7.1.178). Catalysed by 2-dehydro-3-deoxyglucono/galactono-kinase: Hrr1229_004095.
3. 2-Dehydro-3-deoxy-6-phospho-D-gluconate <=> D-Glyceraldehyde 3-phosphate + Pyruvate (R05605, EC 4.1.2.14, 4.1.2.55). Catalysed by 2-dehydro-3-deoxyphosphogluconate aldolase / (4S)-4-hydroxy-2-oxoglutarate aldolase: eda (Hrr1229_006170), Hrr1229_010850.
4. D-Glyceraldehyde 3-phosphate <=> 3-Phospho-D-glyceroyl phosphate. Reaction R01061 (gap, Hrr1229_013600), as in step 2 of module M00002. Alternatively: Reaction R01063 (Hrr1229_013600), as in step 2 of module M00002.
5. 3-Phospho-D-glyceroyl phosphate <=> 3-Phospho-D-glycerate. Reaction R01512 (Hrr1229_008830), as in step 3 of module M00002.

## Glycine cleavage system (module M00621, complete in this genome)
1. Glycine + Lipoylprotein <=> [Protein]-S8-aminomethyldihydrolipoyllysine + CO2 (R03425, EC 1.4.4.2). Catalysed by glycine cleavage system P protein (glycine dehydrogenase) subunit 1: gcvPA (Hrr1229_013230); glycine cleavage system P protein (glycine dehydrogenase) subunit 2: gcvPB (Hrr1229_013235).
2. [Protein]-S8-aminomethyldihydrolipoyllysine + Tetrahydrofolate <=> Dihydrolipoylprotein + 5,10-Methylenetetrahydrofolate + Ammonia (R04125, EC 2.1.2.10). Catalysed by glycine cleavage system T protein (aminomethyltransferase): Hrr1229_004605, gcvT (Hrr1229_015545).
3. Dihydrolipoylprotein => Lipoylprotein. Dihydrolipoylprotein + NAD+ <=> Lipoylprotein + NADH + H+ (R03815, EC 1.8.1.4). Catalysed by dihydrolipoyl dehydrogenase: lpdA.
4. From the substrate of step 2: Glycine + Tetrahydrofolate => Ammonia + 5,10-Methylenetetrahydrofolate. Glycine + Tetrahydrofolate + NAD+ <=> 5,10-Methylenetetrahydrofolate + Ammonia + CO2 + NADH + H+ (R01221, EC 1.4.1.27). Catalysed by glycine cleavage system P protein (glycine dehydrogenase) subunit 1: gcvPA; glycine cleavage system P protein (glycine dehydrogenase) subunit 2: gcvPB; dihydrolipoyl dehydrogenase: lpdA; glycine cleavage system T protein (aminomethyltransferase): Hrr1229_004605, gcvT; glycine cleavage system H protein: gcvH (Hrr1229_013225).

## Propanoyl-CoA metabolism, propanoyl-CoA => succinyl-CoA (module M00741, complete in this genome)
1. Propanoyl-CoA => (S)-Methylmalonyl-CoA. ATP + Propanoyl-CoA + HCO3- <=> ADP + Orthophosphate + (S)-Methylmalonyl-CoA (R01859, EC 6.4.1.3). Catalysed by acetyl-CoA/propionyl-CoA/long-chain acyl-CoA carboxylase, biotin carboxylase, biotin carboxyl carrier protein: Hrr1229_007910; acetyl-CoA/propionyl-CoA carboxylase carboxyl transferase subunit: Hrr1229_007925; acetyl-CoA/propionyl-CoA carboxylase, PccX subunit: Hrr1229_007920.
2. (S)-Methylmalonyl-CoA => (R)-Methylmalonyl-CoA. (R)-Methylmalonyl-CoA <=> (S)-Methylmalonyl-CoA (R02765, EC 5.1.99.1). Catalysed by methylmalonyl-CoA/ethylmalonyl-CoA epimerase: mce (Hrr1229_000110).
3. (R)-Methylmalonyl-CoA <=> Succinyl-CoA (R00833, EC 5.4.99.2). Catalysed by methylmalonyl-CoA mutase, N-terminal domain: Hrr1229_000070, Hrr1229_000100; methylmalonyl-CoA mutase, C-terminal domain: Hrr1229_004230.

## Cysteine biosynthesis, serine => cysteine (module M00021, complete in this genome)
1. L-Serine => O-Acetyl-L-serine. L-Serine + Acetyl-CoA <=> O-Acetyl-L-serine + CoA (R00586, EC 2.3.1.30). Catalysed by serine O-acetyltransferase: Hrr1229_001760.
2. O-Acetyl-L-serine + Hydrogen sulfide => L-Cysteine. O-Acetyl-L-serine + Hydrogen sulfide <=> L-Cysteine + Acetate (R00897, EC 2.5.1.47). Catalysed by cysteine synthase: Hrr1229_014805.

## Dicarboxylate-hydroxybutyrate cycle (module M00374, partly present)
1. Acetyl-CoA <=> Pyruvate. 2 Reduced ferredoxin + Acetyl-CoA + CO2 + 2 H+ <=> 2 Oxidized ferredoxin + Pyruvate + CoA (R01196, EC 1.2.7.1, 1.2.7.11). Catalysed by pyruvate ferredoxin oxidoreductase alpha subunit: Hrr1229_002315; pyruvate ferredoxin oxidoreductase beta subunit: Hrr1229_002310; 2-oxoglutarate/2-oxoacid ferredoxin oxidoreductase subunit alpha: Hrr1229_002650; 2-oxoglutarate/2-oxoacid ferredoxin oxidoreductase subunit beta: Hrr1229_002655.
2. Pyruvate => Phosphoenolpyruvate. ATP + Pyruvate + H2O <=> AMP + Phosphoenolpyruvate + Orthophosphate (R00199, EC 2.7.9.2). Catalysed by pyruvate, water dikinase: ppsA (Hrr1229_003035).
3. Phosphoenolpyruvate => Oxaloacetate. Orthophosphate + Oxaloacetate <=> H2O + Phosphoenolpyruvate + CO2 (R00345, EC 4.1.1.31). Catalysed by phosphoenolpyruvate carboxylase: ppc (Hrr1229_009265).
4. Oxaloacetate <=> (S)-Malate. Reaction R00342 (Hrr1229_007305), as in step 10 of module M00009.
5. (S)-Malate <=> Fumarate. Reaction R01082 (Hrr1229_011070), as in step 9 of module M00009.
6. Fumarate <=> Succinate. Reaction R02164 (Hrr1229_012255, Hrr1229_012260, sdhC, Hrr1229_012265), as in step 8 of module M00009.
7. Succinate <=> Succinyl-CoA. Reaction R00405 (sucD, sucC), as in step 7 of module M00009.
8. Succinyl-CoA => Succinate semialdehyde. Reaction R09280. No gene is listed for this step.
9. Succinate semialdehyde <=> 4-Hydroxybutanoic acid. Reaction R09281. No gene is listed for this step.
10. 4-Hydroxybutanoic acid => 4-Hydroxybutyryl-CoA. Reaction R09279. No gene is listed for this step.
11. 4-Hydroxybutyryl-CoA <=> Crotonoyl-CoA. Reaction R10782. No gene is listed for this step.
12. Crotonoyl-CoA <=> (S)-3-Hydroxybutanoyl-CoA. (S)-3-Hydroxybutanoyl-CoA <=> Crotonoyl-CoA + H2O (R03026, EC 4.2.1.150, 4.2.1.17). Catalysed by short-chain-enoyl-CoA hydratase: Hrr1229_001750, Hrr1229_010815; enoyl-CoA hydratase / 3-hydroxyacyl-CoA dehydrogenase: Hrr1229_012710.
13. (S)-3-Hydroxybutanoyl-CoA <=> Acetoacetyl-CoA. (S)-3-Hydroxybutanoyl-CoA + NAD+ <=> Acetoacetyl-CoA + NADH + H+ (R01975, EC 1.1.1.35). Catalysed by enoyl-CoA hydratase / 3-hydroxyacyl-CoA dehydrogenase: Hrr1229_012710.
14. Acetoacetyl-CoA <=> Acetyl-CoA. 2 Acetyl-CoA <=> CoA + Acetoacetyl-CoA (R00238, EC 2.3.1.9). Catalysed by acetyl-CoA C-acetyltransferase: Hrr1229_000150, Hrr1229_003235, Hrr1229_010785.

## Glycolysis (Embden-Meyerhof pathway), glucose => pyruvate (module M00001, partly present)
1. alpha-D-Glucose => alpha-D-Glucose 6-phosphate. ATP + alpha-D-Glucose <=> ADP + alpha-D-Glucose 6-phosphate (R01786, EC 2.7.1.2). Catalysed by glucokinase: Hrr1229_006695.
2. alpha-D-Glucose 6-phosphate <=> D-Fructose 6-phosphate (R13199, EC 5.3.1.9). Catalysed by glucose-6-phosphate isomerase: Hrr1229_009670.
3. D-Fructose 6-phosphate => D-Fructose 1,6-bisphosphate. Reaction R00756 or R05805. No gene is listed for this step.
4. D-Fructose 1,6-bisphosphate <=> Glycerone phosphate + D-Glyceraldehyde 3-phosphate (R01068, EC 4.1.2.13). Catalysed by fructose-bisphosphate aldolase, class I: Hrr1229_008600; fructose-bisphosphate aldolase / 2-amino-3,7-dideoxy-D-threo-hept-6-ulosonate synthase: Hrr1229_015385.
5. Glycerone phosphate <=> D-Glyceraldehyde 3-phosphate. Reaction R01015 (tpiA), as in step 1 of module M00002.
6. D-Glyceraldehyde 3-phosphate <=> 3-Phospho-D-glyceroyl phosphate. Reaction R01061 (gap, Hrr1229_013600), as in step 2 of module M00002. Alternatively: Reaction R01063 (Hrr1229_013600), as in step 2 of module M00002.
7. 3-Phospho-D-glyceroyl phosphate <=> 3-Phospho-D-glycerate. Reaction R01512 (Hrr1229_008830), as in step 3 of module M00002.
8. 3-Phospho-D-glycerate <=> 2-Phospho-D-glycerate. Reaction R01518 (Hrr1229_010160, Hrr1229_006675), as in step 4 of module M00002.
9. 2-Phospho-D-glycerate <=> Phosphoenolpyruvate. Reaction R00658 (eno), as in step 5 of module M00002.
10. Phosphoenolpyruvate => Pyruvate. Reaction R00200 (pyk), as in step 6 of module M00002.

## Formaldehyde assimilation, serine pathway (module M00346, partly present)
1. Glycine => L-Serine. 5,10-Methylenetetrahydrofolate + Glycine + H2O <=> Tetrahydrofolate + L-Serine (R00945, EC 2.1.2.1). Catalysed by glycine hydroxymethyltransferase: Hrr1229_009895.
2. L-Serine => Hydroxypyruvate. L-Serine + Glyoxylate <=> Hydroxypyruvate + Glycine (R00588, EC 2.6.1.45). Catalysed by alanine-glyoxylate transaminase / serine-glyoxylate transaminase / serine-pyruvate transaminase: Hrr1229_015775.
3. Hydroxypyruvate => D-Glycerate. Reaction R01388. No gene is listed for this step.
4. D-Glycerate => 2-Phospho-D-glycerate. D-Glycerate + ATP <=> 2-Phospho-D-glycerate + ADP (R08572, EC 2.7.1.165). Catalysed by glycerate 2-kinase: Hrr1229_005020, Hrr1229_017495.
5. 2-Phospho-D-glycerate <=> Phosphoenolpyruvate. Reaction R00658 (eno), as in step 5 of module M00002.
6. Phosphoenolpyruvate => Oxaloacetate. Reaction R00345 (ppc), as in step 3 of module M00374.
7. Oxaloacetate <=> (S)-Malate. Reaction R00342 (Hrr1229_007305), as in step 10 of module M00009.
8. (S)-Malate => L-Malyl-CoA. Reaction R01256. No gene is listed for this step.
9. L-Malyl-CoA <=> Glyoxylate. Reaction R00473. No gene is listed for this step.
10. Glyoxylate => Glycine. Reaction R00588 (Hrr1229_015775), as in step 2 of module M00346.

## Pentose phosphate pathway, oxidative phase, glucose-6P => ribulose-5P (module M00006, partly present)
1. beta-D-Glucose 6-phosphate => D-Glucono-1,5-lactone 6-phosphate. beta-D-Glucose 6-phosphate + NAD+ <=> D-Glucono-1,5-lactone 6-phosphate + NADH + H+ (R10907, EC 1.1.1.388). Catalysed by NAD+ dependent glucose-6-phosphate dehydrogenase: Hrr1229_006340.
2. D-Glucono-1,5-lactone 6-phosphate => 6-Phospho-D-gluconate. Reaction R02035. No gene is listed for this step.
3. 6-Phospho-D-gluconate => D-Ribulose 5-phosphate. 6-Phospho-D-gluconate + NADP+ <=> D-Ribulose 5-phosphate + CO2 + NADPH + H+ (R01528, EC 1.1.1.44). Catalysed by 6-phosphogluconate dehydrogenase: Hrr1229_013250. Alternatively: 6-Phospho-D-gluconate + NAD+ <=> D-Ribulose 5-phosphate + CO2 + NADH + H+ (R10221, EC 1.1.1.343). Catalysed by 6-phosphogluconate dehydrogenase: Hrr1229_013250.

## Serine biosynthesis, glycerate-3P => serine (module M00020, partly present)
1. 3-Phospho-D-glycerate => 3-Phosphonooxypyruvate. 3-Phospho-D-glycerate + NAD+ <=> 3-Phosphonooxypyruvate + NADH + H+ (R01513, EC 1.1.1.95). Catalysed by D-3-phosphoglycerate dehydrogenase / 2-oxoglutarate reductase: Hrr1229_004545, Hrr1229_007060, Hrr1229_017460.
2. 3-Phosphonooxypyruvate => O-Phospho-L-serine. Reaction R04173. No gene is listed for this step.
3. O-Phospho-L-serine => L-Serine. O-Phospho-L-serine + H2O <=> L-Serine + Orthophosphate (R00582, EC 3.1.3.3). Catalysed by phosphoserine phosphatase: serB (Hrr1229_007005).

## Further reactions
* Acetyl-CoA => Malonyl-CoA. ATP + Acetyl-CoA + HCO3- <=> ADP + Orthophosphate + Malonyl-CoA (R00742, EC 6.4.1.2). Catalysed by acetyl-CoA/propionyl-CoA/long-chain acyl-CoA carboxylase, biotin carboxylase, biotin carboxyl carrier protein: Hrr1229_007910; acetyl-CoA/propionyl-CoA carboxylase carboxyl transferase subunit: Hrr1229_007925; acetyl-CoA/propionyl-CoA carboxylase, PccX subunit: Hrr1229_007920.
* (R)-3-Hydroxybutanoyl-CoA <=> Crotonoyl-CoA. (R)-3-Hydroxybutanoyl-CoA <=> Crotonoyl-CoA + H2O (R03027, EC 4.2.1.55). Catalysed by 3-hydroxybutyryl-CoA dehydratase: Hrr1229_014010.
* (2S)-Ethylmalonyl-CoA <=> (2R)-Ethylmalonyl-CoA (R09979, EC 5.1.99.1). Catalysed by methylmalonyl-CoA/ethylmalonyl-CoA epimerase: mce.
* D-Fructose 1,6-bisphosphate => D-Fructose 6-phosphate. D-Fructose 1,6-bisphosphate + H2O <=> D-Fructose 6-phosphate + Orthophosphate (R00762, EC 3.1.3.11). Catalysed by fructose-1,6-bisphosphatase I: Hrr1229_008605.
* D-Erythrose 4-phosphate + Glycerone phosphate => Sedoheptulose 1,7-bisphosphate. Sedoheptulose 1,7-bisphosphate <=> Glycerone phosphate + D-Erythrose 4-phosphate (R01829, EC 4.1.2.13). Catalysed by fructose-bisphosphate aldolase, class I: Hrr1229_008600.
* D-Ribose 5-phosphate <=> D-Ribulose 5-phosphate (R01056, EC 5.3.1.6). Catalysed by ribose 5-phosphate isomerase A: rpiA (Hrr1229_007445).
* Glyoxylate + L-Glutamate => 2-Oxoglutarate + Glycine. Glycine + 2-Oxoglutarate <=> Glyoxylate + L-Glutamate (R00372, EC 2.6.1.44). Catalysed by alanine-glyoxylate transaminase / serine-glyoxylate transaminase / serine-pyruvate transaminase: Hrr1229_015775.
* Glyoxylate => Glycine. L-Alanine + Glyoxylate <=> Pyruvate + Glycine (R00369, EC 2.6.1.44). Catalysed by alanine-glyoxylate transaminase / serine-glyoxylate transaminase / serine-pyruvate transaminase: Hrr1229_015775.
* 5-Formyl-5,6,7,8-tetrahydromethanopterin <=> 5,10-Methenyltetrahydromethanopterin. 5,10-Methenyltetrahydromethanopterin + H2O <=> 5-Formyl-5,6,7,8-tetrahydromethanopterin + H+ (R03464, EC 3.5.4.27). Catalysed by methenyltetrahydromethanopterin cyclohydrolase: Hrr1229_003010.
* 5,10-Methylenetetrahydromethanopterin => 5-Methyl-5,6,7,8-tetrahydromethanopterin. 5,10-Methylenetetrahydromethanopterin + Reduced coenzyme F420 <=> 5-Methyl-5,6,7,8-tetrahydromethanopterin + Coenzyme F420 (R04464, EC 1.5.98.2). Catalysed by 5,10-methylenetetrahydromethanopterin reductase: Hrr1229_013655.
* Coenzyme M 7-mercaptoheptanoylthreonine-phosphate heterodisulfide => Coenzyme B + Coenzyme M. Coenzyme B + Coenzyme M + 2 Reduced ferredoxin + 2 CO2 + 2 H+ <=> Coenzyme M 7-mercaptoheptanoylthreonine-phosphate heterodisulfide + 2 Oxidized ferredoxin + 2 Formate (R11944, EC 1.8.98.6). Catalysed by formate dehydrogenase (coenzyme F420) alpha subunit: fdhF (Hrr1229_013155).
* Acetate => Acetyl-CoA. ATP + Acetate + CoA <=> AMP + Diphosphate + Acetyl-CoA (R00235, EC 6.2.1.1). Catalysed by acetyl-CoA synthetase: Hrr1229_002260, acs (Hrr1229_015325), acs (Hrr1229_015340).
* Formate + Tetrahydrofolate => 10-Formyltetrahydrofolate. Tetrahydrofolate + Formate + ATP <=> ADP + Orthophosphate + 10-Formyltetrahydrofolate (R00943, EC 6.3.4.3). Catalysed by formate--tetrahydrofolate ligase: Hrr1229_015550.
* 10-Formyltetrahydrofolate => 5,10-Methenyltetrahydrofolate. 5,10-Methenyltetrahydrofolate + H2O <=> 10-Formyltetrahydrofolate + H+ (R01655, EC 3.5.4.9). Catalysed by methylenetetrahydrofolate dehydrogenase (NADP+) / methenyltetrahydrofolate cyclohydrolase: Hrr1229_012375.
* 5,10-Methenyltetrahydrofolate => 5,10-Methylenetetrahydrofolate. 5,10-Methylenetetrahydrofolate + NADP+ <=> 5,10-Methenyltetrahydrofolate + NADPH (R01220, EC 1.5.1.5). Catalysed by methylenetetrahydrofolate dehydrogenase (NADP+) / methenyltetrahydrofolate cyclohydrolase: Hrr1229_012375.
* (S)-Malate <=> Pyruvate + CO2. (S)-Malate + NADP+ <=> Pyruvate + CO2 + NADPH + H+ (R00216, EC 1.1.1.40). Catalysed by malate dehydrogenase (oxaloacetate-decarboxylating)(NADP+): Hrr1229_010830.
* D-Ribose 5-phosphate <=> 5-Phospho-alpha-D-ribose 1-diphosphate. ATP + D-Ribose 5-phosphate <=> AMP + 5-Phospho-alpha-D-ribose 1-diphosphate (R01049, EC 2.7.6.1). Catalysed by ribose-phosphate pyrophosphokinase: prs (Hrr1229_011300).
* 2-Oxoglutarate <=> L-Glutamate. L-Glutamate + NADP+ + H2O <=> 2-Oxoglutarate + Ammonia + NADPH + H+ (R00248, EC 1.4.1.3). Catalysed by glutamate dehydrogenase (NAD(P)+): Hrr1229_000670, Hrr1229_001000, Hrr1229_010655.
* (Z)-But-2-ene-1,2,3-tricarboxylate <=> (2S,3R)-3-Hydroxybutane-1,2,3-tricarboxylate. (2S,3R)-3-Hydroxybutane-1,2,3-tricarboxylate <=> (Z)-But-2-ene-1,2,3-tricarboxylate + H2O (R04425, EC 4.2.1.99). Catalysed by aconitate hydratase A / 2-methylisocitrate dehydratase: Hrr1229_006440, acnA.
* Isocitrate => Glyoxylate. Isocitrate <=> Succinate + Glyoxylate (R00479, EC 4.1.3.1). Catalysed by isocitrate/methylisocitrate lyase: Hrr1229_011330.
* D-Glyceraldehyde => D-Glycerate. D-Glyceraldehyde + H2O + Oxidized ferredoxin <=> D-Glycerate + H+ + Reduced ferredoxin (R08571, EC 1.2.7.5). Catalysed by aldehyde:ferredoxin oxidoreductase: Hrr1229_000990, Hrr1229_013120, Hrr1229_014530.
* Pyruvate => Acetyl-CoA. Pyruvate + CoA + NAD+ <=> Acetyl-CoA + CO2 + NADH + H+ (R00209, EC 1.2.1.104). Catalysed by pyruvate dehydrogenase E1 component subunit alpha: Hrr1229_002535, pdhA (Hrr1229_006225); pyruvate dehydrogenase E1 component subunit beta: Hrr1229_006220; dihydrolipoyl dehydrogenase: lpdA; pyruvate dehydrogenase E2 component (dihydrolipoyllysine-residue acetyltransferase): Hrr1229_006215.
* (S)-3-Hydroxybutanoyl-CoA <=> Acetoacetyl-CoA. (S)-3-Hydroxybutanoyl-CoA + NADP+ <=> Acetoacetyl-CoA + NADPH + H+ (R01976, EC 1.1.1.157). Catalysed by 3-hydroxybutyryl-CoA dehydrogenase: Hrr1229_008595.
* 2-Oxoglutarate => Succinyl-CoA. 2-Oxoglutarate + CoA + NAD+ <=> Succinyl-CoA + CO2 + NADH + H+ (R08549, EC 1.2.1.105). Catalysed by dihydrolipoyl dehydrogenase: lpdA.
* alpha-D-Glucose 6-phosphate <=> beta-D-Fructose 6-phosphate (R02740, EC 5.3.1.9). Catalysed by glucose-6-phosphate isomerase: Hrr1229_009670.
* L-Serine => Ammonia + Pyruvate. L-Serine <=> Pyruvate + Ammonia (R00220, EC 4.3.1.19). Catalysed by threonine dehydratase: ilvA (Hrr1229_001015), Hrr1229_004705, Hrr1229_005455.
* Formate => CO2. Formate + Coenzyme F420 <=> CO2 + Reduced coenzyme F420 (R10797, EC 1.17.98.3). Catalysed by formate dehydrogenase (coenzyme F420) alpha subunit: fdhF.
* Formaldehyde => Formate. Formaldehyde + NAD+ + H2O <=> Formate + NADH + H+ (R00604, EC 1.2.1.46). Catalysed by glutathione-independent formaldehyde dehydrogenase: Hrr1229_013150.
* Formamide => Formate + Ammonia. Formamide + H2O <=> Formate + Ammonia (R00524, EC 3.5.1.49). Catalysed by formamidase: Hrr1229_007615.
* Links beta-D-Glucose and D-Glucono-1,5-lactone. beta-D-Glucose + NAD+ <=> D-Glucono-1,5-lactone + NADH + H+ (R01520, EC 1.1.1.47). Catalysed by glucose 1-dehydrogenase: Hrr1229_000785.
* Links beta-D-Glucose and D-Glucono-1,5-lactone. beta-D-Glucose + NADP+ <=> D-Glucono-1,5-lactone + NADPH + H+ (R01521, EC 1.1.1.47). Catalysed by glucose 1-dehydrogenase: Hrr1229_000785.

## Other genes on the map
* Hrr1229_000700: glucose 1-dehydrogenase [K22969; EC 1.1.1.47]

## Modules complete in this genome
* Cysteine biosynthesis, serine => cysteine (M00021)
* Citrate cycle, first carbon oxidation, oxaloacetate => 2-oxoglutarate (M00010)
* Citrate cycle, second carbon oxidation, 2-oxoglutarate => oxaloacetate (M00011)
* Glycolysis, core module involving three-carbon compounds (M00002)
* PRPP biosynthesis, ribose-5P => PRPP (M00005)
* Citrate cycle (TCA cycle, Krebs cycle) (M00009)
* Propanoyl-CoA metabolism, propanoyl-CoA => succinyl-CoA (M00741)
* Glycine cleavage system (M00621)
* CAM (Crassulacean acid metabolism), dark (M00168)
* Pyruvate oxidation, pyruvate => acetyl-CoA (M00307)
* Semi-phosphorylative Entner-Doudoroff pathway, gluconate => glycerate-3P (M00308)
